One subsystem of 860.14 (emmamglass/ProbioticsAndWomensHealth), a genome-scale metabolic model of Fusobacterium periodonticum: 4 reactions and 5 genes.
The model file names no subsystems; reactions are grouped by the subsystem or pathway that their identifiers have in BiGG, VMH, KEGG or MetaCyc, so a group may be only a fragment of its pathway.
Gene identifiers with a prefix, such as fpd:CTM68_01595, appear to be sequence matches in KEGG and can belong to other species.

1. Glutamate Racemase, EC 5.1.1.3
   L-Glutamate <-> D-Glutamate  (cytosol)
   Genes: fpd:CTM68_01595 or fpd:CTM68_09175

2. UDP-N-acetylmuramoyl-L-alanine:D-glutamate ligase(ADP-forming), EC 6.3.2.9
   UDP-N-acetylmuramoyl-L-alanine + ATP + D-Glutamate -> UDP-N-acetylmuramoyl-L-alanyl-D-glutamate + ADP + Phosphate + H+  (cytosol)
   Genes: fpd:CTM68_06220

3. UDP-N-acetylmuramate:L-alanine ligase (ADP-forming), EC 6.3.2.8
   ATP + L-Alanine + UDP-MurNAc -> UDP-N-acetylmuramoyl-L-alanine + ADP + Phosphate + H+  (cytosol)
   Genes: fpd:CTM68_06230

4. D-Glutamine amidohydrolase, EC 3.5.1.2, 3.5.1.35, 3.5.1.38
   D-Glutamine + H2O -> NH3 + D-Glutamate  (cytosol)
   Genes: fpei:C4N17_07255

Subsystem: D-Glutamine and D-glutamate metabolism